KBase model GCF_000023065.1: Porphyrin and chlorophyll metabolism
Organism: Tolumonas auensis DSM 9187
36 reactions and 29 genes.
The model file names no subsystems; reactions are grouped by the subsystem or pathway that their identifiers have in BiGG, VMH, KEGG or MetaCyc, so a group may be only a fragment of its pathway.

reaction | equation | compartment | EC | gene rule | PMID
Uroporphyrinogen I carboxy-lyase | 4 H+ + UroporphyrinogenI ⇌ 4 CO2 + CoproporphyrinogenI | cytosol | 4.1.1.37 | TOLA_RS13185 | -
S-Adenosyl-L-methionine:precorrin-4 C20-methyltransferase | S-Adenosyl-L-methionine + Precorrin 2 ⇌ S-Adenosyl-homocysteine + H+ + Precorrin 3A | cytosol | 2.1.1.130 | TOLA_RS08495 | -
cobalt-precorrin-4 methyltransferase | S-Adenosyl-L-methionine + Cobalt-precorrin 4 ⇌ S-Adenosyl-homocysteine + H+ + Cobalt-precorrin 5 | cytosol | 2.1.1.133 | TOLA_RS08520 | -
S-adenosyl-L-methionine:precorrin-4 C11 methyltransferase | S-Adenosyl-L-methionine + Precorrin 4 ⇌ S-Adenosyl-homocysteine + H+ + Precorrin 5 | cytosol | 2.1.1.133 | TOLA_RS08520 | -
S-Adenosyl-L-methionine:precorrin-3B C17-methyltransferase | S-Adenosyl-L-methionine + Precorrin 3B ⇌ S-Adenosyl-homocysteine + 2 H+ + Precorrin 4 | cytosol | 2.1.1.131 | TOLA_RS08510 | -
precorrin-3B C17-methyltransferase | S-Adenosyl-L-methionine + Cobalt-precorrin 3 ⇌ S-Adenosyl-homocysteine + Cobalt-precorrin 4 | cytosol | 2.1.1.131 | TOLA_RS08510 | -
ATP:cob(I)yrinic acid-a,c-diamide Cobeta-adenosyltransferase | ATP + H+ + Cob(I)yrinate diamide ⇌ Triphosphate + Adenosyl cobyrinate diamide | cytosol | 2.5.1.17 | TOLA_RS10205 | -
ATP:cobinamide Cobeta-adenosyltransferase | ATP + H+ + Cobinamide ⇌ Triphosphate + Adenosyl cobinamide | cytosol | 2.5.1.17 | TOLA_RS10205 | -
Adenosyl cobinamide kinase | ATP + Adenosyl cobinamide ⇌ ADP + H+ + Adenosyl cobinamide phosphate | cytosol | 2.7.1.156 | TOLA_RS08465 | -
adenosylcobyric acid:(R)-1-aminopropan-2-yl phosphate ligase | ATP + (R)-1-Aminopropan-2-yl phosphate + Adenosylcobyric acid ⇌ ADP + Phosphate + H+ + Adenosyl cobinamide phosphate | cytosol | 6.3.1.10 | TOLA_RS08545 | -
Adenosyl cobinamide phosphate guanyltransferase | GTP + Adenosyl cobinamide phosphate ⇌ PPi + H+ + Adenosylcobinamide-GDP | cytosol | 2.7.7.62 | TOLA_RS08465 | -
Adenosylcobalamin 5'-phosphate synthase | alpha-Ribazole + Adenosylcobinamide-GDP ⇌ H+ + GMP + Calomide | cytosol | 2.7.8.26 | TOLA_RS08460 | -
rxn04413 | GTP + Adenosyl cobinamide ⇌ GDP + H+ + Adenosyl cobinamide phosphate | cytosol | 2.7.1.156 | TOLA_RS08465 | -
adenosylcobyric acid:(R)-1-aminopropan-2-ol ligase (ADP-forming) | ATP + 1-Aminopropan-2-ol + Adenosylcobyric acid ⇌ ADP + Phosphate + H+ + Adenosyl cobinamide | cytosol | 6.3.1.10 | TOLA_RS08545 | -
adenosylcobyric acid synthase (glutamine-hydrolysing) | 4 H2O + 4 ATP + 4 L-Glutamine + Adenosyl cobyrinate diamide ⇌ 4 ADP + 4 Phosphate + 4 L-Glutamate + 4 H+ + Adenosylcobyric acid | cytosol | 6.3.5.10 | TOLA_RS15995 and TOLA_RS08470 | -
L-Glutamate:tRNA(Glu) ligase (AMP-forming) | ATP + L-Glutamate + tRNA-Glu → PPi + AMP + H+ + L-Glutamyl-tRNA-Glu | cytosol | 6.1.1.17, 6.1.1.24 | TOLA_RS11975 | -
L-glutamate-semialdehyde: NADP+ oxidoreductase(L-glutamyl-tRNA(Glu)-forming) | NADPH + H+ + L-Glutamyl-tRNA-Glu ⇌ NADP + L-Glutamate1-semialdehyde + tRNA-Glu | cytosol | 1.2.1.70 | TOLA_RS04205 | -
(S)-4-Amino-5-oxopentanoate 4,5-aminomutase | 5-Aminolevulinate ⇌ L-Glutamate1-semialdehyde | cytosol | 5.4.3.8 | TOLA_RS02990 | -
5-aminolevulinate hydro-lyase (adding 5-aminolevulinate and cyclizing; porphobilinogen-forming) | 2 5-Aminolevulinate → 2 H2O + H+ + Porphobilinogen | cytosol | 4.2.1.24 | TOLA_RS01745 | -
porphobilinogen:(4-[2-carboxyethyl]-3-[carboxymethyl]pyrrol-2-yl)methyltransferase (hydrolysing) | H2O + 4 Porphobilinogen → 4 NH3 + Hydroxymethylbilane | cytosol | 2.5.1.61, 4.3.1.8 | TOLA_RS16045 | -
Hydroxymethylbilane hydro-lyase(cyclizing) | Hydroxymethylbilane ⇌ H2O + UroporphyrinogenIII | cytosol | 4.2.1.75 | TOLA_RS16050 | -
Uroporphyrinogen-III carboxy-lyase | 4 H+ + UroporphyrinogenIII ⇌ 4 CO2 + CoproporphyrinogenIII | cytosol | 4.1.1.37 | TOLA_RS13185 | -
coproporphyrinogen-III:S-adenosyl-L-methionine oxidoreductase(decarboxylating) | 2 S-Adenosyl-L-methionine + CoproporphyrinogenIII ⇌ 2 CO2 + 2 L-Methionine + ProtoporphyrinogenIX + 2 5'-Deoxyadenosine | cytosol | 1.3.98.3, 1.3.99.22 | TOLA_RS02300 | -
Coproporphyrinogen:oxygen oxidoreductase(decarboxylating) | O2 + 2 H+ + CoproporphyrinogenIII → 2 H2O + 2 CO2 + ProtoporphyrinogenIX | cytosol | 1.3.3.3 | - | -
L-threonine-O-3-phosphate carboxy-lyase | H+ + L-Threonine phosphate → CO2 + (R)-1-Aminopropan-2-yl phosphate | cytosol | 4.1.1.81 | TOLA_RS08670 | -
precorrin-8X methylmutase | 2 H+ + Cobalt-precorrin 8 ⇌ Cobyrinate | cytosol | 5.4.1.2, 5.4.99.60 | TOLA_RS08540 | -
cob(I)alamin:NAD+ oxidoreductase | NAD + H+ + 2 Cbl ⇌ NADH + 2 Vitamin B12r | cytosol | 1.16.1.4 | TOLA_RS08640 | -
Nicotinate-nucleotide:dimethylbenzimidazole phospho-D-ribosyltransferase | Nicotinate ribonucleotide + Dimethylbenzimidazole ⇌ H+ + Niacin + alpha-Ribazole 5'-phosphate | cytosol | 2.4.2.21 | TOLA_RS08455 and TOLA_RS10195 | -
alpha-ribazole 5-phosphate phosphatase | H2O + alpha-Ribazole 5'-phosphate → Phosphate + alpha-Ribazole | cytosol | 3.1.3.73 | TOLA_RS10200 | -
S-Adenosyl-L-methionine:uroporphyrin-III C-methyltransferase | 2 H+ + Siroheme ⇌ Sirohydrochlorin + Fe2+ | cytosol | 4.99.1.4 | TOLA_RS08500 and TOLA_RS12955 | -
sirohydrochlorin cobalt-lyase | Co2+ + Sirohydrochlorin ⇌ 2 H+ + Cobalt-precorrin 2 | cytosol | 4.99.1.3 | TOLA_RS08500 | -
Fe(II):oxygen oxidoreductase | O2 + 4 H+ + 4 Fe2+ ⇌ 2 H2O + 4 fe3 | cytosol | 1.16.3.1 | TOLA_RS01695 and TOLA_RS03965 | -
protoheme ferro-lyase (protoporphyrin-forming) | Protoporphyrin + Fe2+ ⇌ Heme + 2 H+ | cytosol | 4.99.1.1 | TOLA_RS11230 | -
protoheme IX farnesyltransferase | H2O + Heme + Farnesyldiphosphate ⇌ PPi + H+ + hemeO | cytosol | 2.5.1.- | TOLA_RS10580 | -
Precorrin 8X 11,12-methylmutase | 3 H+ + Precorrin 8 ⇌ Hydrogenobyrinate | cytosol | 5.4.1.2, 5.4.99.61 | TOLA_RS08540 | -
S-Adenosyl-L-methionine:uroporphyrin-III C-methyltransferase | NAD + Precorrin 2 → NADH + 2 H+ + Sirohydrochlorin | cytosol | 1.3.1.76 | - | -